bin11.fa_assembly.RAST.mdl (vicru93/Community-scale-metabolic-modelling-in-AD), a genome-scale metabolic model of an organism or community that the file does not name: subsystems with one or two reactions
The model file names no subsystems; reactions are grouped by the subsystem or pathway that their identifiers have in BiGG, VMH, KEGG or MetaCyc, so a group may be only a fragment of its pathway.

Fructose and mannose metabolism
1. GDP-mannose 4,6-hydro-lyase (GDP-4-dehydro-6-deoxy-D-mannose-forming), EC 4.2.1.47
   GDP-mannose -> H2O + GDP-4-dehydro-D-rhamnose  (cytosol)
   Genes: bin11.fa_assembly.RAST.CDS.20_mRNA and bin11.fa_assembly.RAST.CDS.20
2. D-Fructose 1-phosphate D-glyceraldehyde-3-phosphate-lyase, EC 4.1.2.13
   D-fructose-1-phosphate <-> Glycerone-phosphate + D-Glyceraldehyde  (cytosol)
   Genes: bin11.fa_assembly.RAST.CDS.671_mRNA and bin11.fa_assembly.RAST.CDS.671

Starch and sucrose metabolism
1. Maltodextrin glucosidase (maltotriose), EC 2.4.1.8, 3.2.1.20
   H2O + Amylotriose <-> D-Glucose + Maltose  (cytosol)
   Genes: bin11.fa_assembly.RAST.CDS.306_mRNA and bin11.fa_assembly.RAST.CDS.306
2. maltose glucohydrolase, EC 3.2.1.20
   H2O + Maltose -> 2 D-Glucose  (cytosol)
   Genes: bin11.fa_assembly.RAST.CDS.306_mRNA and bin11.fa_assembly.RAST.CDS.306

Amino Acid Metabolism
1. aminopeptidase, EC 3.4.13.18
   H2O + gly-asp-L <-> Glycine + L-Aspartate  (cytosol)
   Genes: bin11.fa_assembly.RAST.CDS.195 and bin11.fa_assembly.RAST.CDS.195_mRNA
2. methionyl aminopeptidase
   H2O + gly-glu-L <-> L-Glutamate + Glycine  (cytosol)
   Genes: bin11.fa_assembly.RAST.CDS.195 and bin11.fa_assembly.RAST.CDS.195_mRNA

Taurine and hypotaurine metabolism
1. ATP:acetate phosphotransferase, EC 2.7.2.1, 2.7.2.15
   ATP + Acetate <-> ADP + Acetylphosphate  (cytosol)
   Genes: bin11.fa_assembly.RAST.CDS.734 and bin11.fa_assembly.RAST.CDS.734_mRNA
2. acetyl-CoA:phosphate acetyltransferase, EC 2.3.1.8
   Phosphate + Acetyl-CoA -> CoA + Acetylphosphate  (cytosol)

Valine, leucine and isoleucine degradation
1. Propanoyl-CoA:carbon-dioxide ligase (ADP-forming), EC 6.4.1.3
   ATP + Propionyl-CoA + H2CO3 -> ADP + Phosphate + H+ + D-methylmalonyl-CoA  (cytosol)
   Genes: bin11.fa_assembly.RAST.CDS.359
2. L-Isoleucine:2-oxoglutarate aminotransferase, EC 2.6.1.42
   3MOP + L-Glutamate -> 2-Oxoglutarate + L-Isoleucine  (cytosol)

Teichoic acid biosynthesis
1. trans-hexaprenyltranstransferase, EC 2.5.1.30, 2.5.1.-
   Isopentenyldiphosphate + all-trans-Hexaprenyl diphosphate -> PPi + H+ + all-trans-Heptaprenyl diphosphate  (cytosol)
   Genes: bin11.fa_assembly.RAST.CDS.333 and bin11.fa_assembly.RAST.CDS.333_mRNA

Pentose and glucuronate interconversions
1. UTP:alpha-D-glucose-1-phosphate uridylyltransferase, EC 2.7.7.9
   UTP + Glucose-1-phosphate -> PPi + UDP-glucose  (cytosol)
   Genes: bin11.fa_assembly.RAST.CDS.451

Oxidoreduction of electron transfer metabolites
1. NADH dehydrogenase (ubiquinone-8 & 3.5 protons), EC 1.6.5.3
   NADH [cytosol] + 4.5 H+ [cytosol] + Ubiquinone-8 [cytosol] -> NAD [cytosol] + 3.5 H+ [extracellular space] + Ubiquinol-8 [cytosol]
   Genes: bin11.fa_assembly.RAST.CDS.706_mRNA and bin11.fa_assembly.RAST.CDS.706

rubber biosynthesis
1. Farnesyl diphosphate:Isopentenyl diphosphate farnesyl cistransferase, EC 2.5.1.-
   Isopentenyldiphosphate + Farnesyldiphosphate -> PPi + H+ + trans,trans,cis-Geranylgeranyl diphosphate  (cytosol)
   Genes: bin11.fa_assembly.RAST.CDS.423_mRNA and bin11.fa_assembly.RAST.CDS.423

Cysteine Metabolism
1. Adenosine 3',5'-bisphosphate 3'-phosphohydrolase, EC 3.1.3.7
   H2O + Adenosine 3-5-bisphosphate -> Phosphate + AMP  (cytosol)
   Genes: bin11.fa_assembly.RAST.CDS.733_mRNA and bin11.fa_assembly.RAST.CDS.733

Glutathione metabolism
1. L-cysteinylglycine dipeptidase, EC 3.4.11.1, 3.4.13.-, 3.4.11.2, 3.4.13.18, 3.4.11.23
   H2O + Cys-Gly <-> Glycine + L-Cysteine  (cytosol)
   Genes: bin11.fa_assembly.RAST.CDS.858_mRNA and bin11.fa_assembly.RAST.CDS.858 and bin11.fa_assembly.RAST.CDS.345_mRNA and bin11.fa_assembly.RAST.CDS.345

adenosylcobalamin biosynthesis II (aerobic)
1. S-adenosyl-L-methionine:uroporphyrinogen-III C-methyltransferase, EC 2.1.1.107
   S-Adenosyl-L-methionine + UroporphyrinogenIII <-> S-Adenosyl-homocysteine + H+ + Precorrin 1  (cytosol)
   Genes: bin11.fa_assembly.RAST.CDS.1028_mRNA and bin11.fa_assembly.RAST.CDS.1028
2. S-adenosyl-L-methionine:precorrin-1 C-methyltransferase, EC 2.1.1.107
   S-Adenosyl-L-methionine + Precorrin 1 <-> S-Adenosyl-homocysteine + Precorrin 2  (cytosol)
   Genes: bin11.fa_assembly.RAST.CDS.1028_mRNA and bin11.fa_assembly.RAST.CDS.1028

Galactose metabolism
1. UDP-D-galactopyranose furanomutase, EC 5.4.99.9
   UDP-galactose <-> UDP-D-galacto-1,4-furanose  (cytosol)
   Genes: bin11.fa_assembly.RAST.CDS.295_mRNA and bin11.fa_assembly.RAST.CDS.295
2. Lactose galactohydrolase, EC 3.2.1.108, 3.2.1.23
   H2O + LACT <-> Galactose + ALPHA-D-GLUCOSE  (cytosol)
   Genes: bin11.fa_assembly.RAST.CDS.587_mRNA and bin11.fa_assembly.RAST.CDS.587

ophiobolin F biosynthesis
1. geranylgeranyl-diphosphate:isopentenyl-diphosphate transtransferase, EC 2.5.1.81
   Isopentenyldiphosphate + Geranylgeranyl diphosphate -> PPi + H+ + pendp  (cytosol)
   Genes: bin11.fa_assembly.RAST.CDS.333 and bin11.fa_assembly.RAST.CDS.333_mRNA

Sulfur metabolism
1. adenosine 3',5'-bisphosphate,sulfite:oxidized-thioredoxin oxidoreductase (3'-phosphoadenosine-5'-phosphosulfate -forming), EC 1.8.4.8
   3-phosphoadenylylsulfate + trdrd -> Adenosine 3-5-bisphosphate + H+ + Sulfite + trdox  (cytosol)
   Genes: bin11.fa_assembly.RAST.CDS.429
2. Sulfite:ferricytochrome-c oxidoreductase, EC 1.8.2.1
   2 Cytochrome c3+ + H2O + Sulfite -> 2 Cytochrome c2+ + Sulfate + 3 H+  (cytosol)

enterobacterial common antigen biosynthesis
1. UDP-N-acetyl-D-glucosamine:undecaprenyl-phosphate N-acetyl-D-glucosamine phosphotransferase, EC 2.7.8.33
   UDP-N-acetylglucosamine + Undecaprenylphosphate <-> UMP + Undecaprenyl diphospho N-acetyl-glucosamine  (cytosol)
   Genes: bin11.fa_assembly.RAST.CDS.659 and bin11.fa_assembly.RAST.CDS.659_mRNA

Quinone Biosynthesis
1. PPTT, EC 2.5.1.-, 2.5.1.33
   Isopentenyldiphosphate + pendp -> PPi + H+ + all-trans-Hexaprenyl diphosphate  (cytosol)
   Genes: bin11.fa_assembly.RAST.CDS.333 and bin11.fa_assembly.RAST.CDS.333_mRNA

Nucleotide Metabolism
1. adenylate kinase (Inorganic triphosphate)
   AMP + Triphosphate <-> ADP + PPi  (cytosol)
   Genes: bin11.fa_assembly.RAST.CDS.194 and bin11.fa_assembly.RAST.CDS.194_mRNA

Phenylalanine metabolism
1. L-Phenylalanine:2-oxoglutarate aminotransferase, EC 2.6.1.9, 2.6.1.5, 2.6.1.1, 2.6.1.58, 2.6.1.57
   2-Oxoglutarate + L-Phenylalanine <-> L-Glutamate + Phenylpyruvate  (cytosol)
   Genes: bin11.fa_assembly.RAST.CDS.376 and bin11.fa_assembly.RAST.CDS.376_mRNA
2. acetaldehyde:NAD+ oxidoreductase (CoA-acetylating), EC 1.2.1.10
   NAD + CoA + Acetaldehyde -> NADH + Acetyl-CoA + H+  (cytosol)

S-methyl-5'-thioadenosine degradation III
1. S-methyl-5'-thioadenosine amidohydrolase, EC 3.5.4.31
   H2O + H+ + 5-Methylthioadenosine <-> NH3 + 5'-Deoxy-5'-methylthioinosine  (cytosol)
   Genes: bin11.fa_assembly.RAST.CDS.532

Propanoate metabolism
1. 2-oxobutanoate:ferredoxin 2-oxidoreductase (CoA-propanoylating), EC 1.2.7.1, 1.2.7.2
   CoA + 2-Oxobutyrate + 2 Oxidizedferredoxin -> CO2 + H+ + Propionyl-CoA + 2 Reducedferredoxin  (cytosol)
   Genes: bin11.fa_assembly.RAST.CDS.862 and bin11.fa_assembly.RAST.CDS.862_mRNA and bin11.fa_assembly.RAST.CDS.517 and bin11.fa_assembly.RAST.CDS.517_mRNA

thiazole biosynthesis I (facultative anaerobic bacteria)
1. [c0], EC 4.1.99.19
   NADPH + S-Adenosyl-L-methionine + L-Tyrosine -> NADP + L-Methionine + p-Cresol + 5'-Deoxyadenosine + Iminoglycine  (cytosol)
   Genes: bin11.fa_assembly.RAST.CDS.1008_mRNA and bin11.fa_assembly.RAST.CDS.1008
2. [c0]
   C15812 + Adenylated-ThiS-Proteins + 2 Reducedferredoxin -> AMP + Sulfur-Carrier-Proteins-ThiI + C-terminal Gly-NH-CH(2)-C(O)SH residue + 2 Oxidizedferredoxin  (cytosol)
   Genes: bin11.fa_assembly.RAST.CDS.931 and bin11.fa_assembly.RAST.CDS.737 and bin11.fa_assembly.RAST.CDS.931_mRNA and bin11.fa_assembly.RAST.CDS.737_mRNA

ARG transport
1. arginine/ornithine antiporter (periplasm)
   L-Arginine [extracellular space] + Ornithine [cytosol] <-> L-Arginine [cytosol] + Ornithine [extracellular space]
   Genes: bin11.fa_assembly.RAST.CDS.763 and bin11.fa_assembly.RAST.CDS.763_mRNA

thioredoxin pathway
1. NADPH-thioredoxin reductase, EC 1.8.1.9
   NADP + Red-Thioredoxin <-> NADPH + H+ + Ox-Thioredoxin  (cytosol)
   Genes: bin11.fa_assembly.RAST.CDS.44 and bin11.fa_assembly.RAST.CDS.44_mRNA

thiazole component of thiamine diphosphate biosynthesis I
1. cysteine:[ThiI sulfur-carrier protein]-L-cysteine sulfurtransferase desulfurase
   L-Cysteine + Sulfur-Carrier-Proteins-ThiI -> L-Alanine + C15812  (cytosol)
   Genes: bin11.fa_assembly.RAST.CDS.930_mRNA and bin11.fa_assembly.RAST.CDS.930 and bin11.fa_assembly.RAST.CDS.381

D-Alanine metabolism
1. pyruvate reversible transport via proton symport
   Pyruvate [extracellular space] + H+ [extracellular space] <-> Pyruvate [cytosol] + H+ [cytosol]
2. D-Alanine:2-oxoglutarate aminotransferase, EC 2.6.1.21
   D-Glutamate + Pyruvate -> 2-Oxoglutarate + D-Alanine  (cytosol)

Lysine degradation
1. 6-Amino-2-oxohexanoate cyclation
   2-Oxo-6-aminocaproate -> H2O + H+ + delta1-Piperideine-2-carboxylate  (cytosol)

Tryptophan metabolism
1. rxn02989
   2-Amino-3-carboxymuconate semialdehyde -> H2O + Quinolinate  (cytosol)

Nucleotide Salvage Pathway
1. ATP aminohydrolase, EC 3.5.4.18
   H2O + ATP + H+ -> NH3 + ITP  (cytosol)

aminopropanol phosphate biosynthesis II
1. L-2-amino-3-oxobutanoate decarboxylation (spontaneous)
   H+ + L-2-Amino-acetoacetate -> CO2 + Aminoacetone  (cytosol)

Transport, Golgi Apparatus
1. CO2 transporter via diffusion
   CO2 [extracellular space] <-> CO2 [cytosol]

L-lysine degradation VII
1. RXN-8243
   H2O2 + 2-Oxo-6-aminocaproate -> H2O + CO2 + 5-Aminopentanoate  (cytosol)

Glyoxylate and dicarboxylate metabolism
1. Formate:NAD+ oxidoreductase, EC 1.2.1.2, 1.17.1.9
   NAD + Formate -> NADH + CO2  (cytosol)

ATP biosynthesis
1. F(1)-ATPase, EC 7.1.2.2, 3.6.3.14
   ADP [cytosol] + Phosphate [cytosol] + 4 H+ [extracellular space] -> H2O [cytosol] + ATP [cytosol] + 3 H+ [cytosol]

Methanogenesis
1. Monomethylamine methyltransferase
   NH3 + Methyl CoM -> CoM + monomethylamine  (cytosol)
2. Dimethylamine methyltransferase
   Methyl CoM + monomethylamine -> (CH3)2NH + CoM  (cytosol)

NAD/NADH phosphorylation and dephosphorylation
1. ATP:NADH 2'-phosphotransferase, EC 2.7.1.86
   ATP + NADH -> NADPH + ADP + H+  (cytosol)

Oxidative Phosphorylation
1. Trimethylamine N-oxide reductase (menaquinol 8)
   Menaquinol 8 + H+ + (CH3)3NO -> (CH3)3N + H2O + Menaquinone 8  (cytosol)
2. NADH dehydrogenase (demethylmenaquinone-8 & 2.8 protons), EC 1.6.5.3
   NAD [cytosol] + 2.8 H+ [extracellular space] + 2-Demethylmenaquinol 8 [cytosol] -> NADH [cytosol] + 3.8 H+ [cytosol] + 2-Demethylmenaquinone 8 [cytosol]

Transport, Vacuolar
1. L-glutamine reversible transport via proton symport
   L-Glutamine [extracellular space] + H+ [extracellular space] -> L-Glutamine [cytosol] + H+ [cytosol]

superpathway of (Kdo)2-lipid A biosynthesis
1. D-arabinose-5-phosphate aldose-ketose-isomerase, EC 5.3.1.13
   D-Ribulose5-phosphate -> D-Arabinose5-phosphate  (cytosol)

Transport, Mitochondrial
1. THRt2
   H+ [extracellular space] + L-Threonine [extracellular space] -> H+ [cytosol] + L-Threonine [cytosol]
2. Aspartate-H+ symport
   L-Aspartate [extracellular space] + H+ [extracellular space] -> L-Aspartate [cytosol] + H+ [cytosol]

Cofactor Metabolism
1. sirohydrochlorin ferrochetalase
   sirohydrochlorin 2 + Fe2+ -> 2 H+ + Siroheme  (cytosol)

Threonine and Lysine Metabolism
1. diaminopimelate dehydrogenase
   NADPH + NH3 + 2 H+ + tetrahydrodipicolinate -> meso-2,6-Diaminopimelate + NADP  (cytosol)

Membrane Lipid Metabolism
1. 3-hydroxy-myristoyl-ACP synthesis
   Dodecanoyl-ACP + Malonyl-acyl-carrierprotein- + NADPH -> HMA + NADP + CO2 + ACP  (cytosol)

iron reduction and absorption
1. Fe2+:NAD+ oxidoreductase, EC 1.16.1.7
   NADH + 2 fe3 -> NAD + H+ + 2 Fe2+  (cytosol)

Glycerolipid metabolism
1. glycerol:NAD+ 2-oxidoreductase, EC 1.1.1.6
   NAD + Glycerol -> NADH + H+ + Glycerone  (cytosol)

Valine, leucine, and isoleucine metabolism
1. 3-isopropylmalate dehydrogenase
   NAD + 2-Isopropylmalate -> NADH + CO2 + 4MOP  (cytosol)

Fatty Acid Degradation
1. Acetyl-CoA:acetyl-CoA C-acetyltransferase, EC 2.3.1.9
   2 Acetyl-CoA -> CoA + Acetoacetyl-CoA  (cytosol)

Purine and Pyrimidine Biosynthesis
1. dihydroorotate dehydrogenase, EC 1.3.99.11
   S-Dihydroorotate + Menaquinone 7 -> Orotate + mql7  (cytosol)
2. guanylate kinase (GMP:dATP)
   GMP + H+ + dATP -> GDP + dADP  (cytosol)

L-lysine biosynthesis I
1. L-Aspartate-4-semialdehyde hydro-lyase (adding pyruvate and cyclizing), EC 4.2.1.52
   L-Aspartate4-semialdehyde + Pyruvate -> Dihydrodipicolinate + 2 H2O + H+  (cytosol)

Riboflavin metabolism
1. ATP:riboflavin 5'-phosphotransferase, EC 2.7.1.26
   ATP + Riboflavin -> FMN + ADP + H+  (cytosol)
2. FAD nucleotidohydrolase, EC 3.6.1.9, 3.6.1.18
   AMP + FMN + 2 H+ -> H2O + FAD  (cytosol)

Synthesis and degradation of ketone bodies
1. acetyl-CoA:acetoacetyl-CoA C-acetyltransferase (thioester-hydrolysing, carboxymethyl-forming), EC 4.1.3.5, 2.3.3.10
   H2O + Acetyl-CoA + Acetoacetyl-CoA -> HMG-CoA + CoA + H+  (cytosol)

superpathway of glycosphingolipids biosynthesis
1. UDP-N-Acetyl-D-galactosamine:D-galactosyl-1,4-D-galactosyl-1,4--D-glucosylceramide beta-N-acetyl-D-galactosaminyltransferase, EC 2.4.1.79
   UDP-N-acetyl-D-galactosamine + Trihexosylceramide -> UDP + Globoside  (cytosol)

Cell Envelope Biosynthesis
1. fatty-acid-CoA thioesterase (octanoate)
   Octanoyl-CoA + H2O -> CoA + H+ + octanoate  (cytosol)
2. acyl-[acyl-carrier-protein] synthetase  (n-C8:0), EC 6.2.1.47, 6.2.1.20
   octanoate + ATP + ACP -> Octanoyl-ACP + PPi + AMP + H+  (cytosol)

Citrate cycle (TCA cycle)
1. Succinate:CoA ligase (ADP-forming), EC 6.2.1.5
   ATP + CoA + Succinate -> ADP + Phosphate + Succinyl-CoA  (cytosol)

Fatty acid elongation
1. fatty acyl-CoA synthase (n-C8:0CoA), lumped reaction
   6 NADPH + Acetyl-CoA + 9 H+ + 3 Malonyl-CoA -> 3 H2O + 6 NADP + 3 CoA + 3 CO2 + Octanoyl-CoA  (cytosol)

NAD de novo biosynthesis IV (anaerobic)
1. L-aspartate : fumarate oxidoreductase (deaminating), EC 1.4.3.16
   L-Aspartate + Fumarate -> Succinate + H+ + Iminoaspartate  (cytosol)

Fatty Acid Metabolism
1. fatty acid synthase (n-C18:0)
   2 NADPH + 3 H+ + Malonyl-CoA + Palmitate -> H2O + 2 NADP + CoA + CO2 + ocdca  (cytosol)

Pantothenate and CoA biosynthesis
1. CoA:apo-[acyl-carrier-protein] pantetheinephosphotransferase, EC 2.7.8.7, 2.7.8.-
   CoA + apo-ACP -> Adenosine 3-5-bisphosphate + ACP  (cytosol)

D-Glutamine and D-glutamate metabolism
1. UDP-N-acetylmuramate:L-alanine ligase (ADP-forming), EC 6.3.2.8
   ATP + L-Alanine + UDP-MurNAc -> UDP-N-acetylmuramoyl-L-alanine + ADP + Phosphate + H+  (cytosol)
2. UDP-N-acetylmuramoyl-L-alanine:D-glutamate ligase(ADP-forming), EC 6.3.2.9
   ATP + D-Glutamate + UDP-N-acetylmuramoyl-L-alanine -> ADP + Phosphate + H+ + UDP-N-acetylmuramoyl-L-alanyl-D-glutamate  (cytosol)

Thiamine metabolism
1. ATP:thiamine diphosphotransferase, EC 2.7.6.2
   ATP + Thiamin -> AMP + TPP + H+  (cytosol)

L-valine degradation I
1. 3-methyl-2-oxobutanoate:NAD+ oxidoreductase (CoA-mehtylpropanoylating), EC 1.2.1.25
   NADH + CO2 + Isobutyryl-CoA -> NAD + CoA + 3-Methyl-2-oxobutanoate  (cytosol)

Vitamin B6 metabolism
1. Pyridoxal 5-phosphate synthase
   L-Glutamine + Glyceraldehyde3-phosphate + D-Ribulose5-phosphate -> 3 H2O + Phosphate + Pyridoxal phosphate + L-Glutamate + H+  (cytosol)